One subsystem of KBase model GCF_000055785.1, a genome-scale metabolic model of Chromohalobacter israelensis DSM 3043: 36 reactions and 35 genes.
The model file names no subsystems; reactions are grouped by the subsystem or pathway that their identifiers have in BiGG, VMH, KEGG or MetaCyc, so a group may be only a fragment of its pathway.

- ATP + CMP + H+ <-> ADP + CDP in the cytosol. ATP:CMP phosphotransferase (EC 2.7.4.14, 2.7.4.25), encoded by cmk [CSAL_RS11025]. KEGG R00512.
- CDP + trdrd -> H2O + dCDP + trdox in the cytosol. 2'-Deoxycytidine diphosphate:oxidized-thioredoxin 2'-oxidoreductase (EC 1.17.4.1), encoded by CSAL_RS03455 or (nrdF [CSAL_RS01905] and nrdI [CSAL_RS01895] and nrdE [CSAL_RS01900]) or CSAL_RS03460. KEGG R02024.
- ATP + dCDP <-> ADP + dCTP in the cytosol. ATP:dCDP phosphotransferase (EC 2.7.4.6), encoded by ndk [CSAL_RS14425]. KEGG R02326.
- H2O + H+ + dCTP -> NH3 + dUTP in the cytosol. dCTP aminohydrolase (EC 3.5.4.13), encoded by dcd [CSAL_RS10760]. KEGG R02325.
- ATP + dUDP <-> ADP + dUTP in the cytosol. ATP:dUDP phosphotransferase (EC 2.7.4.6), encoded by ndk [CSAL_RS14425]. KEGG R02331.
- H2O + dUTP -> PPi + 2 H+ + dUMP in the cytosol. dUTP nucleotidohydrolase (EC 3.6.1.19, 3.6.1.23), encoded by dut [CSAL_RS15070]. KEGG R02100.
- H2O + dUMP -> Phosphate + Deoxyuridine in the cytosol. 2'-Deoxyuridine 5'-monophosphate phosphohydrolase (EC 3.1.3.5), encoded by surE [CSAL_RS13340]. KEGG R02102.
- Phosphate + Deoxyuridine <-> Uracil + deoxyribose-1-phosphate in the cytosol. deoxyuridine:orthophosphate 2-deoxy-D-ribosyltransferase (EC 2.4.2.1, 2.4.2.23, 2.4.2.3), encoded by deoD [CSAL_RS04215]. KEGG R02484.
- Uracil + ribose-5-phosphate -> H2O + Pseudouridine 5'-phosphate in the cytosol. uracil hydro-lyase (adding D-ribose 5-phosphate;pseudouridine-5'-phosphate-forming) (EC 3.2.-.-, 4.2.1.70), encoded by (truB [CSAL_RS15555] and truA [CSAL_RS06405]) or (CSAL_RS08115 and rluB [CSAL_RS04330] and rluD [CSAL_RS02540] and rsuA [CSAL_RS09905] and CSAL_RS12390). KEGG R01055.
- Uracil + PRPP -> PPi + H+ + UMP in the cytosol. UMP:diphosphate phospho-alpha-D-ribosyltransferase (EC 2.4.2.9), encoded by upp [CSAL_RS10655]. KEGG R00966.
- ATP + H+ + UMP -> ADP + UDP in the cytosol. ATP:UMP phosphotransferase (EC 2.7.4.14, 2.7.4.22, 2.7.4.4), no gene assigned. KEGG R00158.
- Phosphate + Thymidine <-> Thymine + deoxyribose-1-phosphate in the cytosol. thymidine:phosphate deoxy-alpha-D-ribosyltransferase (EC 2.4.2.2, 2.4.2.4), encoded by CSAL_RS04225. KEGG R01570.
- 5-10-Methylenetetrahydrofolate + dUMP -> dTMP + Dihydrofolate in the cytosol. 5,10-Methylenetetrahydrofolate:dUMP C-methyltransferase (EC 2.1.1.45), encoded by CSAL_RS13030. KEGG R02101.
- ATP + H+ + dTMP <-> ADP + dTDP in the cytosol. ATP:dTMP phosphotransferase (EC 2.7.4.12, 2.7.4.13, 2.7.4.9), encoded by tmk [CSAL_RS08180]. KEGG R02094.
- ATP + dTDP <-> ADP + TTP in the cytosol. ATP:dTDP phosphotransferase (EC 2.7.4.6), encoded by ndk [CSAL_RS14425]. KEGG R02093.
- ATP + H+ + dCMP <-> ADP + dCDP in the cytosol. ATP:dCMP phosphotransferase (EC 2.7.4.14, 2.7.4.25), encoded by cmk [CSAL_RS11025]. KEGG R01665.
- NADPH + H+ + trdox <-> NADP + trdrd in the cytosol. NADPH:oxidized-thioredoxin oxidoreductase (EC 1.6.4.5, 1.8.1.9), encoded by trxB [CSAL_RS14955]. KEGG R02016.
- UDP + trdrd -> H2O + dUDP + trdox in the cytosol. 2'-Deoxyuridine 5'-diphosphate:oxidized-thioredoxin 2'-oxidoreductase (EC 1.17.4.1), encoded by CSAL_RS03455 or (nrdF [CSAL_RS01905] and nrdI [CSAL_RS01895] and nrdE [CSAL_RS01900]) or CSAL_RS03460. KEGG R02018.
- ATP + CDP <-> ADP + CTP in the cytosol. ATP:CDP phosphotransferase (EC 2.7.4.6), encoded by ndk [CSAL_RS14425]. KEGG R00570.
- ATP + NH3 + UTP <-> ADP + Phosphate + CTP + 2 H+ in the cytosol. UTP:ammonia ligase(ADP-forming) (EC 6.3.4.2), encoded by pyrG [CSAL_RS03180]. KEGG R00571.
- H2O + CTP + H+ -> NH3 + UTP in the cytosol. CTP aminohydrolase (EC 3.5.4.13), encoded by dcd [CSAL_RS10760]. KEGG R00568.
- H2O + ATP + L-Glutamine + UTP -> ADP + Phosphate + L-Glutamate + CTP + 2 H+ in the cytosol. UTP:L-glutamine amido-ligase (ADP-forming) (EC 6.3.4.2), encoded by pyrG [CSAL_RS03180]. KEGG R00573.
- ATP + UDP <-> ADP + UTP in the cytosol. ATP:UDP phosphotransferase (EC 2.7.4.6), encoded by ndk [CSAL_RS14425]. KEGG R00156.
- H2O + 2 H+ + 3-Ureidopropanoate -> CO2 + NH3 + beta-Alanine in the cytosol. N-Carbamoyl-beta-alanine amidohydrolase (EC 3.5.1.6), encoded by CSAL_RS06035 and CSAL_RS00165. KEGG R00905.
- H2O + H+ + Cytosine -> NH3 + Uracil in the cytosol. Cytosine aminohydrolase (EC 3.5.4.1), encoded by CSAL_RS12700. KEGG R00974.
- PRPP + Orotate -> PPi + H+ + Orotidylic acid in the cytosol. Orotidine-5'-phosphate:diphosphate phospho-alpha-D-ribosyl-transferase (EC 2.4.2.10), encoded by pyrE [CSAL_RS16235]. KEGG R01870.
- H+ + Orotidylic acid -> CO2 + UMP in the cytosol. orotidine-5'-phosphate carboxy-lyase (UMP-forming) (EC 4.1.1.23), encoded by pyrF [CSAL_RS10980]. KEGG R00965.
- H2O + S-Dihydroorotate <-> H+ + N-Carbamoyl-L-aspartate in the cytosol. (S)-Dihydroorotate amidohydrolase (EC 3.5.2.3), encoded by pyrC [CSAL_RS16370]. KEGG R01993.
- ITP + Cytidine <-> CMP + H+ + IDP in the cytosol. ITP:cytidine 5'-phosphotransferase (EC 2.7.1.48), encoded by cmk [CSAL_RS11025]. KEGG R00962.
- H2O + H+ + 5-Methylcytosine -> NH3 + Thymine in the cytosol. 5-Methylcytosine aminohydrolase (EC 3.5.4.1), encoded by CSAL_RS12700. KEGG R01411.
- H2O + UppppU -> UTP + H+ + UMP in the cytosol. P1,P4-bis(5'-uridyl)-tetraphosphate uridylohydrolase (EC 3.6.1.17), encoded by CSAL_RS04685. KEGG R00969.
- H2O + 2 ATP + L-Glutamine + H2CO3 -> 2 ADP + Phosphate + L-Glutamate + 2 H+ + Carbamoylphosphate in the cytosol. hydrogen-carbonate:L-glutamine amido-ligase (ADP-forming, carbamate-phosphorylating) (EC 6.3.5.5), encoded by carA [CSAL_RS15635] and carB [CSAL_RS15630]. KEGG R00575.
- L-Aspartate + Carbamoylphosphate -> Phosphate + H+ + N-Carbamoyl-L-aspartate in the cytosol. Carbamoyl-phosphate:L-aspartate carbamoyltransferase (EC 2.1.3.2), encoded by pyrB [CSAL_RS00330]. KEGG R01397.
- H2O + H+ + Deoxycytidine -> NH3 + Deoxyuridine in the cytosol. Deoxycytidine aminohydrolase (EC 3.5.4.14, 3.5.4.5), encoded by cdd [CSAL_RS04210]. KEGG R02485.
- H2O + H+ + Cytidine -> NH3 + Uridine in the cytosol. Cytidine aminohydrolase (EC 3.5.4.5), encoded by cdd [CSAL_RS04210]. KEGG R01878.
- H2O + 2 H+ + 3-Ureidoisobutyrate -> CO2 + NH3 + 3-Aminoisobutanoate in the cytosol. 3-Ureidoisobutyrate amidohydrolase (EC 3.5.1.6), encoded by CSAL_RS06035 and CSAL_RS00165. KEGG R04666.

Subsystem: Pyrimidine metabolism